Genome-scale metabolic model of Rhodotorula toruloides (SysBioChalmers/MESBcourse): Fatty acid elongation
Organism: Rhodotorula toruloides NP11
35 reactions and 7 genes.

1. peroxisomal acyl-CoA thioesterase, EC 3.1.2.2
   decanoyl-CoA + H2O -> CoA + decanoate + H+  (peroxisome)
   Genes: RHTO_01116
   Note: Identified from homology, manual curation

2. enoyl-ACP reductase (butanoyl-ACP), EC 1.3.1.104
   H+ + NADPH + trans-but-2-enoyl-ACP -> NADP(+) + butanoyl-ACP  (mitochondrion)
   Genes: RHTO_00685
   Note: Identified from homology to Yarrowia lipolytica

3. enoyl-ACP reductase (hexanoyl-ACP), EC 1.3.1.104
   H+ + NADPH + trans-hex-2-enoyl-ACP -> NADP(+) + hexanoyl-ACP  (mitochondrion)
   Genes: RHTO_00685
   Note: Identified from homology to Yarrowia lipolytica

4. enoyl-ACP reductase (octanoyl-ACP), EC 1.3.1.104
   H+ + NADPH + trans-oct-2-enoyl-ACP -> NADP(+) + octanoyl-ACP  (mitochondrion)
   Genes: RHTO_00685
   Note: Identified from homology to Yarrowia lipolytica

5. elongase I (3-oxotetradecanoyl-CoA), EC 2.3.1.199
   lauroyl-CoA + malonyl-CoA + H+ -> CO2 + CoA + 3-oxotetradecanoyl-CoA  (endoplasmic reticulum membrane)
   Genes: RHTO_02657
   Note: Included by getModelFromHomology

6. B-ketoacyl-CoA reductase ((S)-3-hydroxytetradecanoyl-CoA), EC 1.1.1.330
   H+ + 3-oxotetradecanoyl-CoA + NADPH -> NADP(+) + (S)-3-hydroxytetradecanoyl-CoA  (endoplasmic reticulum membrane)
   Genes: RHTO_05562
   Note: Included by getModelFromHomology

7. B-hydroxyacyl-CoA dehydratase (trans-tetradec-2-enoyl-CoA), EC 4.2.1.134
   (S)-3-hydroxytetradecanoyl-CoA <-> H2O + trans-tetradec-2-enoyl-CoA  (endoplasmic reticulum membrane)
   Genes: RHTO_03657
   Note: Included by getModelFromHomology

8. trans-2-enoyl-CoA reductase (n-C14:0CoA), EC 1.3.1.93
   H+ + NADPH + trans-tetradec-2-enoyl-CoA -> myristoyl-CoA + NADP(+)  (endoplasmic reticulum membrane)
   Genes: RHTO_05958
   Note: Included by getModelFromHomology

9. elongase I (3-oxopalmitoyl-CoA), EC 2.3.1.199
   malonyl-CoA + H+ + myristoyl-CoA -> CO2 + CoA + 3-oxopalmitoyl-CoA  (endoplasmic reticulum membrane)
   Genes: RHTO_02657
   Note: Included by getModelFromHomology

10. B-ketoacyl-CoA reductase ((S)-3-hydroxypalmitoyl-CoA), EC 1.1.1.330
   H+ + 3-oxopalmitoyl-CoA + NADPH -> NADP(+) + (S)-3-hydroxypalmitoyl-CoA  (endoplasmic reticulum membrane)
   Genes: RHTO_05562
   Note: Included by getModelFromHomology

11. B-hydroxyacyl-CoA dehydratase (trans-hexadec-2-enoyl-CoA), EC 4.2.1.134
   (S)-3-hydroxypalmitoyl-CoA <-> H2O + trans-hexadec-2-enoyl-CoA  (endoplasmic reticulum membrane)
   Genes: RHTO_03657
   Note: Included by getModelFromHomology

12. trans-2-enoyl-CoA reductase (n-C16:0CoA), EC 1.3.1.93
   H+ + NADPH + trans-hexadec-2-enoyl-CoA -> palmitoyl-CoA + NADP(+)  (endoplasmic reticulum membrane)
   Genes: RHTO_05958
   Note: Included by getModelFromHomology

13. elongase II (3-oxooctadecanoyl-CoA), EC 2.3.1.199
   malonyl-CoA + H+ + palmitoyl-CoA -> CO2 + CoA + 3-oxooctadecanoyl-CoA  (endoplasmic reticulum membrane)
   Genes: RHTO_02657
   Note: Included by getModelFromHomology

14. B-ketoacyl-CoA reductase (3-hydroxyoctadecanoyl-CoA), EC 1.1.1.330
   H+ + 3-oxooctadecanoyl-CoA + NADPH -> NADP(+) + 3-hydroxyoctadecanoyl-CoA  (endoplasmic reticulum membrane)
   Genes: RHTO_05562
   Note: Included by getModelFromHomology

15. B-hydroxyacyl-CoA dehydratase (trans-octadec-2-enoyl-CoA), EC 4.2.1.134
   3-hydroxyoctadecanoyl-CoA <-> H2O + trans-octadec-2-enoyl-CoA  (endoplasmic reticulum membrane)
   Genes: RHTO_03657
   Note: Included by getModelFromHomology

16. trans-2-enoyl-CoA reductase (n-C18:0CoA), EC 1.3.1.93
   H+ + NADPH + trans-octadec-2-enoyl-CoA -> stearoyl-CoA + NADP(+)  (endoplasmic reticulum membrane)
   Genes: RHTO_05958
   Note: Included by getModelFromHomology

17. elongase II or III (3-oxoicosanoyl-CoA), EC 2.3.1.199
   malonyl-CoA + H+ + stearoyl-CoA -> CO2 + CoA + 3-oxoicosanoyl-CoA  (endoplasmic reticulum membrane)
   Genes: RHTO_02657
   Note: Included by getModelFromHomology

18. B-ketoacyl-CoA reductase (3-hydroxyicosanoyl-CoA), EC 1.1.1.330
   H+ + 3-oxoicosanoyl-CoA + NADPH -> NADP(+) + 3-hydroxyicosanoyl-CoA  (endoplasmic reticulum membrane)
   Genes: RHTO_05562
   Note: Included by getModelFromHomology

19. B-hydroxyacyl-CoA dehydratase (trans-icos-2-enoyl-CoA), EC 4.2.1.134
   3-hydroxyicosanoyl-CoA <-> H2O + trans-icos-2-enoyl-CoA  (endoplasmic reticulum membrane)
   Genes: RHTO_03657
   Note: Included by getModelFromHomology

20. trans-2-enoyl-CoA reductase (n-C20:0CoA), EC 1.3.1.93
   H+ + NADPH + trans-icos-2-enoyl-CoA -> icosanoyl-CoA + NADP(+)  (endoplasmic reticulum membrane)
   Genes: RHTO_05958
   Note: Included by getModelFromHomology

21. elongase II or III (3-oxodocosanoyl-CoA), EC 2.3.1.199
   malonyl-CoA + H+ + icosanoyl-CoA -> CO2 + CoA + 3-oxodocosanoyl-CoA  (endoplasmic reticulum membrane)
   Genes: RHTO_02657
   Note: Included by getModelFromHomology

22. B-ketoacyl-CoA reductase (3-hydroxydocosanoyl-CoA), EC 1.1.1.330
   H+ + 3-oxodocosanoyl-CoA + NADPH -> NADP(+) + 3-hydroxydocosanoyl-CoA  (endoplasmic reticulum membrane)
   Genes: RHTO_05562
   Note: Included by getModelFromHomology

23. B-hydroxyacyl-CoA dehydratase (trans-docos-2-enoyl-CoA), EC 4.2.1.134
   3-hydroxydocosanoyl-CoA <-> H2O + trans-docos-2-enoyl-CoA  (endoplasmic reticulum membrane)
   Genes: RHTO_03657
   Note: Included by getModelFromHomology

24. trans-2-enoyl-CoA reductase (n-C22:0CoA), EC 1.3.1.93
   H+ + NADPH + trans-docos-2-enoyl-CoA -> docosanoyl-CoA + NADP(+)  (endoplasmic reticulum membrane)
   Genes: RHTO_05958
   Note: Included by getModelFromHomology

25. elongase II or III (3-oxotetracosanoyl-CoA), EC 2.3.1.199
   malonyl-CoA + H+ + docosanoyl-CoA -> CO2 + CoA + 3-oxotetracosanoyl-CoA  (endoplasmic reticulum membrane)
   Genes: RHTO_02657
   Note: Included by getModelFromHomology

26. B-ketoacyl-CoA reductase (3-hydroxytetracosanoyl-CoA), EC 1.1.1.330
   H+ + 3-oxotetracosanoyl-CoA + NADPH -> NADP(+) + 3-hydroxytetracosanoyl-CoA  (endoplasmic reticulum membrane)
   Genes: RHTO_05562
   Note: Included by getModelFromHomology

27. B-hydroxyacyl-CoA dehydratase (trans-tetracos-2-enoyl-CoA), EC 4.2.1.134
   3-hydroxytetracosanoyl-CoA <-> H2O + trans-tetracos-2-enoyl-CoA  (endoplasmic reticulum membrane)
   Genes: RHTO_03657
   Note: Included by getModelFromHomology

28. trans-2-enoyl-CoA reductase (n-C24:0CoA), EC 1.3.1.93
   H+ + NADPH + trans-tetracos-2-enoyl-CoA -> tetracosanoyl-CoA + NADP(+)  (endoplasmic reticulum membrane)
   Genes: RHTO_05958
   Note: Included by getModelFromHomology

29. elongase III (3-oxohexacosanoyl-CoA), EC 2.3.1.199
   malonyl-CoA + H+ + tetracosanoyl-CoA -> CO2 + CoA + 3-oxohexacosanoyl-CoA  (endoplasmic reticulum membrane)
   Genes: RHTO_02657
   Note: Included by getModelFromHomology

30. B-ketoacyl-CoA reductase ((S)-3-hydroxyhexacosanoyl-CoA), EC 1.1.1.330
   H+ + 3-oxohexacosanoyl-CoA + NADPH -> NADP(+) + (S)-3-hydroxyhexacosanoyl-CoA  (endoplasmic reticulum membrane)
   Genes: RHTO_05562
   Note: Included by getModelFromHomology

31. B-hydroxyacyl-CoA dehydratase (trans-hexacos-2-enoyl-CoA), EC 4.2.1.134
   (S)-3-hydroxyhexacosanoyl-CoA <-> H2O + trans-hexacos-2-enoyl-CoA  (endoplasmic reticulum membrane)
   Genes: RHTO_03657
   Note: Included by getModelFromHomology

32. trans-2-enoyl-CoA reductase (n-C26:0CoA), EC 1.3.1.93
   H+ + NADPH + trans-hexacos-2-enoyl-CoA -> NADP(+) + hexacosanoyl-CoA  (endoplasmic reticulum membrane)
   Genes: RHTO_05958
   Note: Included by getModelFromHomology

33. peroxisomal acyl-CoA thioesterase (4:0), EC 3.1.2.2
   H2O + butanoyl-CoA -> CoA + H+ + butyrate  (peroxisome)
   Genes: RHTO_01116
   Note: Identified from homology, manual curation

34. peroxisomal acyl-CoA thioesterase (6:0), EC 3.1.2.2
   H2O + hexanoyl-CoA -> CoA + H+ + hexanoate  (peroxisome)
   Genes: RHTO_01116
   Note: Identified from homology, manual curation

35. oleoyl-CoA desaturase (n-C18:1CoA - n-C18:2CoA), ER membrane, EC 1.14.19.1
   H+ + oxygen + NADH + oleoyl-CoA -> linoleoyl-CoA + 2 H2O + NAD  (endoplasmic reticulum membrane)
   Genes: RHTO_03911
   Note: Included by getModelFromHomology

Genes: RHTO_01116, RHTO_00685, RHTO_02657, RHTO_05562, RHTO_03657, RHTO_05958, RHTO_03911